2015_03_05_model (marichards/methanococcus): Methane metabolism
Organism: an organism or community that the file does not name
21 reactions and 32 genes.
The model file names no subsystems; reactions are grouped by the subsystem or pathway that their identifiers have in BiGG, VMH, KEGG or MetaCyc, so a group may be only a fragment of its pathway.

reaction | equation | compartment | EC | gene rule | PMID
rxn07307_c0: (2R)-O-phospho-3-sulfolactate sulfo-lyase | Sulfite + Phosphoenolpyruvate -> 2R-Phosphosulfolactate | cytosol | 4.4.1.19 | mmp0273 | -
rxn04036_c0: (R)-2-phospho-3-sulfolactate phosphohydrolase | H2O + 2R-Phosphosulfolactate -> H + Phosphate + (2R)-3-sulfolactate | cytosol | 3.1.3.71 | mmp0161 | -
rxn00786_c0: D-Fructose-1,6-bisphosphate D-glyceraldehyde-3-phosphate-lyase | D-fructose-1_6-bisphosphate <-> Glycerone-phosphate + Glyceraldehyde3-phosphate | cytosol | 4.1.2.13 | mmp0293 | -
rxn00549_c0: D-Fructose-1,6-bisphosphate 1-phosphohydrolase | H2O + D-fructose-1_6-bisphosphate <-> H + Phosphate + D-fructose-6-phosphate | cytosol | 3.1.3.11 | mmp0317 | -
rxn03899_c0: rxn03899 | H2O + NAD + CH33NO -> NADH + O2 + CH33N | cytosol | 1.14.13.- | - | -
rxn04026_c0: sulfopyruvate carboxy-lyase | H + 3-sulfopyruvate -> CO2 + sulfoacetaldehyde | cytosol | 4.1.1.79 | mmp0411 and mmp1689 | -
rxn10595_c0: (R)-(homo)2citrate dehydratase | (R)-(homo)2citrate <-> H2O + cis-(homo)2aconitate | cytosol | 4.2.1.114 | mmp1480 and mmp0381 | -
rxn10468_c0: cis-(homo)2aconitate hydrolase | H2O + cis-(homo)2aconitate <-> (-)threo-iso(homo)2citrate | cytosol | 4.2.1.114 | mmp1480 and mmp0381 | -
rxn10596_c0: (R)-(homo)3citrate dehydratase | (R)-(homo)3citrate <-> H2O + cis-(homo)3aconitate | cytosol | 4.2.1.114 | mmp1480 and mmp0381 | -
rxn10469_c0: cis-(homo)3aconitate hydrolase | H2O + cis-(homo)3aconitate <-> (-)threo-iso(homo)3citrate | cytosol | 4.2.1.114 | mmp1480 and mmp0381 | -
rxn11855_c0: rxn11855 | H + 2-Oxosuberate <-> CO2 + 7-oxoheptanoic_acid | cytosol | - | - | -
rxn10425_c0: 7-mercaptoheptanoylthreonine synthase | L-Threonine + ATP + 7-mercaptoheptanoic_acid <-> H + Phosphate + ADP + 7-mercaptoheptanoylthreonine | cytosol | - | - | -
rxn10475_c0: Coenzyme B synthase | ATP + 7-mercaptoheptanoylthreonine <-> ADP + HTP | cytosol | 2.7.1.- | - | -
rxn03127_c0: 2-(Methylthio)ethanesulfonate:N-(7-thioheptanoyl)-3-O- | Methyl_CoM + HTP <-> CoM-S-S-CoB + EX_Methane | cytosol | 2.8.4.1 | mmp1555 and mmp1559 and mmp1558 | -
rxn03020_c0: 5-Methyl-5,6,7,8-tetrahydromethanopterin:2-mercaptoethanesulfonate | 5-Methyl-H4MPT [cytosol] + CoM [cytosol] + 2 Na [cytosol] <-> Methyl_CoM [cytosol] + H4MPT [cytosol] + 2 Na [extracellular space] | several | 2.1.1.86 | mmp1560 and mmp1561 and mmp1562 and mmp1563 and mmp1564 and mmp1565 and mmp1566 and mmp1567 | -
rxn02431_c0: Formylmethanofuran:5,6,7,8-tetrahydromethanopterin | Methanofuran + 5-Formyl-H4MPT <-> H + H4MPT + Formylmethanofuran | cytosol | 2.3.1.101 | mmp1609 | -
rxn06299_c0: Hydrogen:(acceptor) oxidoreductase | H2 + Coenzyme_F420 <-> Reduced_coenzyme_F420 | cytosol | 1.12.98.1 | (mmp1382 and mmp1383 and mmp1384 and mmp1385) or (mmp0817 and mmp0818 and mmp0819 and mmp0820) | -
rxn03085_c0: 5,10-Methylenetetrahydromethanopterin:coenzyme-F420 oxidoreductase | Reduced_coenzyme_F420 + 5_10-Methylenetetrahydromethanopterin <-> 5-Methyl-H4MPT + Coenzyme_F420 | cytosol | 1.5.99.11 | mmp0058 | -
rxn03079_c0: 5,10-Methylenetetrahydromethanopterin:coenzyme-F420 oxidoreductase | H + Coenzyme_F420 + 5_10-Methylenetetrahydromethanopterin <-> Reduced_coenzyme_F420 + 5_10-Methenyltetrahydromethanopterin | cytosol | 1.5.99.9 | mmp0372 | -
rxn02480_c0: 5,10-Methenyltetrahydromethanopterin 10-hydrolase (decyclizing) | H2O + 5_10-Methenyltetrahydromethanopterin <-> H + 5-Formyl-H4MPT | cytosol | 3.5.4.27 | mmp1191 | -
rxn06696_c0: Hydrogen:5,10-methenyltetrahydromethanopterin oxidoreductase | H2 + 5_10-Methenyltetrahydromethanopterin <-> H + 5_10-Methylenetetrahydromethanopterin | cytosol | 1.12.98.2 | mmp0127 | -